bin_196 (David-Lee86/min-com-choc): L-serine biosynthesis I
Organism: an organism or community that the file does not name
3 reactions and 6 genes.

reaction | equation | compartment | EC | gene rule | PMID
PGLYCDEHYDROG-RXN: 3-Phospho-D-glycerate:NAD+ 2-oxidoreductase | 3-phospho-D-glycerate + NAD+ <=> H+ + 3-phosphooxypyruvate + NADH | cytosol | - | bin_196_contig81_17795_18784_+ | -
PSERTRANSAM-RXN: 3-Phosphoserine:2-oxoglutarate aminotransferase | O-phospho-L-serine + 2-oxoglutarate <=> L-glutamate + 3-phosphooxypyruvate | cytosol | - | (bin_196_contig120_10061_10210_-) or (bin_196_contig120_10383_10778_-) | -
RXN0-5114: L-O-Phosphoserine phosphohydrolase | O-phospho-L-serine + H2O => L-serine + phosphate | cytosol | - | (bin_196_contig17_6541_6726_+) or (bin_196_contig17_6801_7061_+) or (bin_196_contig17_7328_7507_+) | -